# RNA polymerase - Streptococcus pneumoniae AP200 (serotype 11A)
KEGG pathway snp03020
Organism: Streptococcus pneumoniae AP200 (serotype 11A) (Prokaryotes > Bacteria > Bacilli > Streptococcus)
Projected from a reference pathway through KEGG orthologs, so not all of it need apply to this organism.
Class: Genetic Information Processing > Transcription

[Genes]
  SPAP_1971: DNA-directed RNA polymerase, beta subunit/140 kD subunit [K03043; EC 2.7.7.6]
  SPAP_1970: DNA-directed RNA polymerase, beta' subunit/160 kD subunit [K03046; EC 2.7.7.6]
  SPAP_0284: DNA-directed RNA polymerase, alpha subunit/40 kD subunit [K03040; EC 2.7.7.6]
  SPAP_1742: DNA-directed RNA polymerase, subunit K/omega [K03060; EC 2.7.7.6]
  SPAP_0496: DNA-directed RNA polymerase, delta subunit [K03048]
